Roseibacterium-elongatum (paromita98/RECONSTRUCTION-OF-GENOME-SCALE-METABOLIC-MODEL): adenine salvage
Organism: Roseicyclus elongatus
10 reactions and 3 genes.

- H2O + H+ + Adenine -> NH3 + HYXN in the cytosol. Adenine aminohydrolase (EC 3.5.4.2), encoded by NZ_CP004372_1_3511805_3510843 or NZ_CP004372_1_881090_879375.
- PRPP + HYXN -> PPi + H+ + IMP in the cytosol. IMP:diphosphate phospho-D-ribosyltransferase (EC 2.4.2.8), no gene assigned.
- Adenine + PRPP -> PPi + H+ + AMP in the cytosol. AMP:diphosphate phospho-D-ribosyltransferase (EC 2.4.2.7), encoded by NZ_CP004372_1_111030_111539.
- PRPP + Guanine -> PPi + H+ + GMP in the cytosol. GMP:diphosphate 5-phospho-alpha-D-ribosyltransferase (EC 2.4.2.7), encoded by NZ_CP004372_1_111030_111539.
- PRPP + XAN -> PPi + H+ + XMP in the cytosol. XMP:pyrophosphate phosphoribosyltransferase (EC 2.4.2.8), no gene assigned.
- PRPP + 5-Amino-4-imidazolecarboxyamide -> PPi + H+ + AICAR in the cytosol. 1-(5'-Phosphoribosyl)-5-amino-4-imidazolecarboxamide:pyrophosphate phosphoribosyltransferase (EC 2.4.2.7), encoded by NZ_CP004372_1_111030_111539.
- PPi + H+ + AICAR <-> PRPP + C04051 in the cytosol. adenine phosphoribosyltransferase (EC 2.4.2.7), encoded by NZ_CP004372_1_111030_111539.
- PRPP + Mercaptopurine <-> PPi + 6-Thioinosine 5'-monophosphate in the cytosol. 6-thioinosine 5'-monophosphate:diphosphate phospho-D-ribosyltransferase (EC 2.4.2.8), no gene assigned.
- PRPP + 6-Methylmercaptopurine -> PPi + 6-Methylthioinosine-5'-monophosphate in the cytosol. 6-methylthiopurine 5'-monophosphate ribonucleotide:diphosphate phospho-D-ribosyltransferase (EC 2.4.2.8), no gene assigned.
- PRPP + Thioguanine <-> PPi + 6-Thioguanosine monophosphate in the cytosol. 6-thioguanosine monophosphate:diphosphate phospho-D-ribosyltransferase (EC 2.4.2.8), no gene assigned.